Cysteine Metabolism in Lysinibacillus sphaericus LMG 22257
Subsystem of EMBL GEMs Lysinibacillus sphaericus LMG 22257, a genome-scale metabolic model of Lysinibacillus sphaericus LMG 22257. It holds 13 reactions and 16 genes.
The model file names no subsystems; reactions are grouped by the subsystem or pathway that their identifiers have in BiGG, VMH, KEGG or MetaCyc, so a group may be only a fragment of its pathway.

reaction | equation | compartment | EC | gene rule | PMID
Alanyl aminopeptidase (cys-gly) | Cys-Gly + H2O => L-Cysteine + Glycine | cytosol | 3.4.13.18 | WP_075527117.1 or WP_075527183.1 or WP_075529270.1 | -
Cysteine synthase  Thiosulfate | O-Acetyl-L-serine + Reduced thioredoxin + Thiosulfate <=> Acetate + L-Cysteine + H+ + Sulfite + Oxidized thioredoxin | cytosol | 2.5.1.47, 2.5.1.49, 4.2.99.8 | WP_075526387.1 | -
Cysteine Desulfhydrase | L-Cysteine + H2O => Hydrogen sulfide + Ammonium + Pyruvate | cytosol | 4.4.1.8 | WP_075527340.1 or WP_075527388.1 or WP_075528803.1 | -
Cysteine synthase | O-Acetyl-L-serine + Hydrogen sulfide => Acetate + L-Cysteine + H+ | cytosol | 2.5.1.65 | WP_075526305.1 | -
Cysteine desulfurase | L-Cysteine => L-Alanine + Sulfur | cytosol | - | WP_075529270.1 | -
Cysteine transaminase | 2-Oxoglutarate + L-Cysteine <=> L-Glutamate + Mercaptopyruvate | cytosol | 2.6.1.3 | WP_082295027.1 | -
Cysteine synthase | O-Acetyl-L-serine + Hydrogen sulfide => Acetate + L-Cysteine | cytosol | 2.5.1.47, 2.5.1.65 | WP_075526387.1 | -
Sulfate adenyltransferase | ATP + GTP + H2O + Sulfate => Adenosine 5'-phosphosulfate + GDP + Phosphate + Diphosphate | cytosol | 2.7.7.4 | WP_075526622.1 | -
Adenylyl-sulfate kinase | Adenosine 5'-phosphosulfate + ATP => ADP + H+ + 3'-Phosphoadenylyl sulfate | cytosol | 2.7.1.25 | WP_075526665.1 | -
Phosphoadenylyl-sulfate reductase (thioredoxin) | 3'-Phosphoadenylyl sulfate + Reduced thioredoxin => 2 H+ + Adenosine 3',5'-bisphosphate + Sulfite + Oxidized thioredoxin | cytosol | 1.8.4.8 | WP_075527432.1 | -
3',5'-bisphosphate nucleotidase | H2O + Adenosine 3',5'-bisphosphate => AMP + Phosphate | cytosol | 3.1.3.7 | - | -
Serine O-acetyltransferase | Acetyl-CoA + L-Serine <=> O-Acetyl-L-serine + CoA | cytosol | 2.3.1.30 | WP_075526605.1 or WP_075528624.1 | -
O-acetyl-L-serine sulfhydrylase | O-Acetyl-L-serine + Thiosulfate => Acetate + S-Sulfo-L-cysteine | cytosol | 2.5.1.47 | WP_075526387.1 or WP_075526858.1 or WP_075528424.1 | -